Primary bile acid biosynthesis in an organism or community that the file does not name
Subsystem of HOT1A3_Union_nogap_model_SEED_model (wosnat/HOT1A3-model), a genome-scale metabolic model of an organism or community that the file does not name. It holds 9 reactions and 7 genes.
The model file names no subsystems; reactions are grouped by the subsystem or pathway that their identifiers have in BiGG, VMH, KEGG or MetaCyc, so a group may be only a fragment of its pathway.

1. chenodeoxycholoyltaurine amidohydrolase, EC 3.5.1.24, 3.5.1.74
   H2O + Taurochenodeoxycholate <=> Taurine + Chenodiol  (cytosol_0)
   Genes: ACZ81_RS18315 or ACZ81_RS15335

2. Taurocholate amidohydrolase, EC 3.5.1.24
   H2O + Taurocholate <=> Taurine + Cholate  (cytosol_0)
   Genes: ACZ81_RS18315 or ACZ81_RS15335

3. Glycocholate amidohydrolase, EC 3.5.1.24
   H2O + Glycocholate <=> Glycine + Cholate  (cytosol_0)
   Genes: ACZ81_RS15335 or ACZ81_RS18315

4. Glycochenodeoxycholate amidohydrolase, EC 3.5.1.24
   H2O + Glycochenodeoxycholate <=> Glycine + Chenodiol  (cytosol_0)
   Genes: ACZ81_RS15335 or ACZ81_RS18315

5. choloyl-CoA hydrolase, EC 3.1.2.27
   H2O + Choloyl-CoA => CoA + 2 H+ + Cholate  (cytosol_0)
   Genes: ACZ81_RS09960

6. 3alpha 7alpha 12alpha trihydroxy 5beta cholanoyl CoA propanoyl CoA C acyltransferase, EC 2.3.1.176
   Propionyl-CoA + Choloyl-CoA => CoA + 3alpha,7alpha,12alpha-Trihydroxy-5beta-24-oxocholestanoyl-CoA  (cytosol_0)
   Genes: ACZ81_RS15810

7. 3alpha 7alpha 12alpha 24 tetrahydroxy 5beta cholestanoyl CoA NAD plus oxidoreductase, EC 1.1.1.35
   NAD + 3alpha,7alpha,12alpha,24-Tetrahydroxy-5beta-cholestanoyl-CoA <=> NADH + H+ + 3alpha,7alpha,12alpha-Trihydroxy-5beta-24-oxocholestanoyl-CoA  (cytosol_0)
   Genes: ACZ81_RS08650 or ACZ81_RS09365 or ACZ81_RS06160

8. 3alpha 7alpha 24 trihydroxy 5beta cholestanoyl CoA NAD plus oxidoreductase, EC 1.1.1.35
   NAD + 3alpha,7alpha,24-Trihydroxy-5beta-cholestanoyl-CoA <=> NADH + H+ + 3alpha,7alpha-Dihydroxy-5beta-24-oxocholestanoyl-CoA  (cytosol_0)
   Genes: ACZ81_RS09365 or ACZ81_RS08650 or ACZ81_RS06160

9. Propanoyl-CoA:acetyl-CoA C-acyltransferase, EC 2.3.1.176
   Propionyl-CoA + Chenodeoxycholoyl-CoA => CoA + 3alpha,7alpha-Dihydroxy-5beta-24-oxocholestanoyl-CoA  (cytosol_0)
   Genes: ACZ81_RS15810